Folate biosynthesis in Corynebacterium pseudotuberculosis
Subsystem of 1719.86 (emmamglass/Bacterial_Pathogens_GENRE_Database), a genome-scale metabolic model of Corynebacterium pseudotuberculosis. It holds 15 reactions and 14 genes.
The model file names no subsystems; reactions are grouped by the subsystem or pathway that their identifiers have in BiGG, VMH, KEGG or MetaCyc, so a group may be only a fragment of its pathway.
The model names genes by KEGG entries, such as cpl:Cp3995_1638. These are probably homologs, not this organism's own genes.

1. Aminodeoxychorismate Synthase (rxn20499_c), EC 2.6.1.85
   Chorismate + L-Glutamine <-> ADC + L-Glutamate  (cytosol)
   Genes: cpl:Cp3995_1638 or rha:RHA1_ro06665 or ach:Achl_3635

2. Folylpolyglutamate synthase (rxn30129_c), EC 6.3.2.17
   ATP + L-Glutamate + Tetrahydrofolate <-> THF-L-glutamate + ADP + Phosphate + H+  (cytosol)
   Genes: cpl:Cp3995_1633

3. Tetrahydrofolyl-[Glu](n):L-glutamate gamma-ligase (ADP-forming) (rxn15454_c), EC 6.3.2.17
   ATP + L-Glutamate <-> ADP + Phosphate + THF-L-glutamate  (cytosol)
   Genes: cpl:Cp3995_1633

4. 7,8-dihydrofolate synthetase (rxn19488_c), EC 6.3.2.12, 6.3.2.17
   ATP + L-Glutamate + Dihydropteroate -> ADP + Phosphate + H+ + Dihydrofolate  (cytosol)
   Genes: cpl:Cp3995_1633

5. Aminodeoxychorismate Lyase (rxn19071_c), EC 4.1.3.38
   ADC -> Pyruvate + H+ + ABEE  (cytosol)
   Genes: cpl:Cp3995_1767

6. (2-amino-4-hydroxy-7,8-dihydropteridin-6-yl)methyl-diphosphate:4-aminobenzoate 2-amino-4-hydroxydihydropteridine-6-methenyltransferase (rxn30380_c), EC 2.5.1.15
   ABEE + 2-Amino-4-hydroxy-6-hydroxymethyl-7-8-dihydropteridinediphosphate -> Dihydropteroate + PPi  (cytosol)
   Genes: cpl:Cp3995_1839 or cpl:Cp3995_0793

7. 2-Amino-4-hydroxy-6-hydroxymethyl-7,8-dihydropteridine:4- (rxn30369_c), EC 2.5.1.15
   6-hydroxymethyl dihydropterin + ABEE <-> H2O + Dihydropteroate  (cytosol)
   Genes: cpl:Cp3995_1839 or cpl:Cp3995_0793

8. Molybdenum Cofactor Biosynthesis Protein 1 (rxn24829_c), EC 4.1.99.18
   H2O + GTP -> 8-amino-2,12,12-trihydroxy-4,4a,5a,6,9,10,11,11a,12,12a-decahydro-[1,3,2]dioxaphosphinino[4',5':5,6]pyrano[3,2-g]pteridine 2-oxide + PPi + H+  (cytosol)
   Genes: thb:N186_04345 or mtuh:I917_06110

9. Gtp 8,9-Hydrolase (rxn00302_c), EC 3.5.4.16
   H2O + GTP -> Formamidopyrimidine nucleoside triphosphate + H+  (cytosol)
   Genes: cpl:Cp3995_1840 or lba:Lebu_1884

10. Formamidopyrimidine Nucleoside Triphosphate Amidohydrolase (rxn03419_c), EC 3.5.4.16
   H2O + Formamidopyrimidine nucleoside triphosphate <-> Formate + 2,5-Diaminopyrimidine nucleoside triphosphate + H+  (cytosol)
   Genes: cpl:Cp3995_1840 or lba:Lebu_1884

11. 2,5-Diaminopyrimidine Nucleoside Triphosphate Mutase (rxn03421_c), EC 3.5.4.16
   2,5-Diaminopyrimidine nucleoside triphosphate <-> 2,5-Diamino-6-(5'-triphosphoryl-3',4'-trihydroxy-2'-oxopentyl)- amino-4-oxopyrimidine  (cytosol)
   Genes: cpl:Cp3995_1840 or lba:Lebu_1884

12. 2-Amino-4-Hydroxy-6-(Erythro-1,2,3-Trihydroxypropyl) Dihydropteridine Triphosphate Hydrolase (rxn03174_c), EC 3.5.4.16
   2,5-Diamino-6-(5'-triphosphoryl-3',4'-trihydroxy-2'-oxopentyl)- amino-4-oxopyrimidine -> 7,8-Dihydroneopterin 3'-triphosphate + H2O  (cytosol)
   Genes: cpl:Cp3995_1840 or lba:Lebu_1884

13. 2-Amino-4-Hydroxy-6-(Erythro-1,2,3-Trihydroxypropyl) Dihydropteridine Triphosphate Phosphohydrolase (Alkaline Optimum) (rxn03167_c), EC 3.1.3.1
   3 H2O + 7,8-Dihydroneopterin 3'-triphosphate -> 3 Phosphate + 2 H+ + Dihydroneopterin  (cytosol)
   Genes: llm:llmg_1854

14. Dihydroneopterin Aldolase (rxn30368_c), EC 4.1.2.25
   Dihydroneopterin <-> Glycolaldehyde + 6-hydroxymethyl dihydropterin  (cytosol)
   Genes: cpl:Cp3995_1838

15. 2-amino-4-hydroxy-6-hydroxymethyldihydropteridine diphosphokinase (rxn30396_c), EC 2.7.6.3
   ATP + 6-hydroxymethyl dihydropterin <-> AMP + 2 H+ + 2-Amino-4-hydroxy-6-hydroxymethyl-7-8-dihydropteridinediphosphate  (cytosol)
   Genes: cpl:Cp3995_1837